# De Novo Triacylglycerol Biosynthesis TG(21:0/i-22:0/i-24:0) (SMP0035981, PW036883)

Organism: Homo sapiens
Category: Metabolite Pathway / Metabolic

## Summary
A triglyceride (TG, triacylglycerol, TAG, or triacylglyceride) is an ester derived from glycerol and three fatty acids. Triglycerides are the main constituents of body fat in humans and other animals, as well as vegetable fat. They are also present in the blood to enable the bidirectional transference of adipose fat and blood glucose from the liver, and are a major component of human skin oils. (Wikipedia) De novo biosynthesis of triglycerides is also known as the phosphatidic acid pathway, and it is mainly associated with the liver and adipose tissue. All membrane-localized enzymes are coloured dark green in the image. First, dihydroxyacetone phosphate (or glycerone phosphate) from glycolysis is used by the cytosolic enzyme glycerol-3-phosphate dehydrogenase [NAD(+)] to synthesize sn-glycerol 3-phosphate. Second, the mitochondrial outer membrane enzyme glycerol-3-phosphate acyltransferase esterifies an acyl-group to the sn-1 position of sn-glycerol 3-phosphate to form 1-acyl-sn-glycerol 3-phosphate (lysophosphatidic acid or LPA). The next three steps are localized to the endoplasmic reticulum membrane. The enzyme 1-acyl-sn-glycerol-3-phosphate acyltransferase converts LPA into phosphatidic acid (1,2-diacyl-sn-glycerol 3-phosphate) by esterifying an acyl-group to the sn-2 position of the glycerol backbone. Next, magnesium-dependent phosphatidate phosphatase catalyzes the conversion of phosphatidic acid into diacylglycerol. Last, the enzyme diacylglycerol O-acyltransferase synthesizes triacylglycerol from diacylglycerol and a fatty acyl-CoA.

## Reactions and transport
1. NADH + Dihydroxyacetone phosphate + Hydrogen Ion => NAD + Glycerol 3-phosphate; catalyst: Glycerol-3-phosphate dehydrogenase [NAD(+)], cytoplasmic (GPD1)
2. Heneicosanoyl-CoA + Glycerol 3-phosphate => Coenzyme A + LPA(21:0/0:0); catalyst: Glycerol-3-phosphate acyltransferase 1, mitochondrial (GPAM)
3. LPA(21:0/0:0) + Isodocosanoyl-CoA => Coenzyme A + PA(21:0/i-22:0); catalyst: 1-acyl-sn-glycerol-3-phosphate acyltransferase alpha (AGPAT1)
4. Water + PA(21:0/i-22:0) => DG(21:0/i-22:0/0:0) + Phosphate; catalyst: Phosphatidate phosphatase LPIN1 (LPIN1)
5. Isotetracosanoyl-CoA + DG(21:0/i-22:0/0:0) => Coenzyme A + TG(21:0/i-22:0/i-24:0); catalyst: Diacylglycerol O-acyltransferase 1 (DGAT1)

## Linked pathways
Glycolysis via Dihydroxyacetone phosphate

## Proteins
Glycerol-3-phosphate acyltransferase 1, mitochondrial (GPAM, Q9HCL2); Glycerol-3-phosphate dehydrogenase [NAD(+)], cytoplasmic (GPD1, P21695); 1-acyl-sn-glycerol-3-phosphate acyltransferase alpha (AGPAT1, Q99943); Diacylglycerol O-acyltransferase 1 (DGAT1, O75907); Phosphatidate phosphatase LPIN1 (LPIN1, Q14693)

## Metabolites
Coenzyme A; DG(21:0/i-22:0/0:0); Dihydroxyacetone phosphate; Glycerol 3-phosphate; Heneicosanoyl-CoA; Hydrogen Ion; Isodocosanoyl-CoA; Isotetracosanoyl-CoA; LPA(21:0/0:0); NAD; NADH; PA(21:0/i-22:0); Phosphate; TG(21:0/i-22:0/i-24:0); Water

## References
PMID 18238778, PMID 21873652, PMID 16214399, PMID 8944226, PMID 24549054, PMID 7772607, PMID 14702039, PMID 17974005